One subsystem of Roseibacterium-elongatum (paromita98/RECONSTRUCTION-OF-GENOME-SCALE-METABOLIC-MODEL), a genome-scale metabolic model of Roseicyclus elongatus: 3 reactions and 2 genes.

1. N-[(R)-4'-Phosphopantothenoyl]-L-cysteine carboxy-lyase, EC 4.1.1.36
   H+ + (R)-4'-Phosphopantothenoyl-L-cysteine => CO2 + Phosphopantetheine  (cytosol)
   Genes: NZ_CP004372_1_372449_371268

2. ATP:pantetheine-4'-phosphate adenylyltransferase, EC 2.7.7.3
   ATP + Phosphopantetheine <=> PPi + Dephospho-CoA  (cytosol)

3. ATP:dephospho-CoA 3'-phosphotransferase, EC 2.7.1.24
   ATP + Dephospho-CoA => H+ + ADP + CoA  (cytosol)
   Genes: NZ_CP004372_1_1053072_1053647

Subsystem: coenzyme A biosynthesis II (eukaryotic)